Phosphatidylcholine Biosynthesis PC(24:0/18:3(6Z,9Z,12Z)) (SMP0150489, PW152158)

Organism: Bos taurus
Category: Metabolite Pathway / Metabolic
Propagated by homology from SMP0015007

Description:
Phosphatidylcholines (PC) are a class of phospholipids that incorporate a phosphocholine headgroup into a diacylglycerol backbone. They are the most abundant phospholipid in eukaryotic cell membranes and has both structural and signalling roles. In eukaryotes, there exist two phosphatidylcholine biosynthesis pathways: the Kennedy pathway and the methylation pathway. The Kennedy pathway begins with the direct phosphorylation of free choline into phosphocholine followed by conversion into CDP-choline and subsequently phosphatidylcholine. It is the major synthesis route in animals. The methylation pathway involves the 3 successive methylations of phosphatidylethanolamine to form phosphatidylcholine. The first reaction of the Kennedy pathway involves the cytosol-localized enzyme choline/ethanolamine kinase catalyzing the conversion of choline into phosphocholine. Second, choline-phosphate cytidylyltransferase, localized to the endoplasmic reticulum membrane, catalyzes the conversion of phosphocholine to CDP-choline. Last, choline/ethanolaminephosphotransferase catalyzes phosphatidylcholine biosynthesis from CDP-choline. It requires either magnesium or manganese ions as cofactors. A parallel Kennedy pathway forms phosphatidylethanolamine from ethanolamine - the only difference being a different enzyme, ethanolamine-phosphate cytidylyltransferase, catalyzing the second step. Phosphatidylethanolamine is also synthesized from phosphatidylserine in the mitochondrial membrane by phosphatidylserine decarboxylase. Phosphatidylethanolamine funnels into the methylation pathway in which phosphatidylethanolamine N-methyltransferase (PEMT) then catalyzes three sequential N-methylation steps to convert phosphatidylethanolamine to phosphatidylcholine. PEMT uses S-adenosyl-L-methionine as a methyl donor.

Proteins:
Ethanolamine-phosphate cytidylyltransferase (PCYT2, Q5EA75); Phosphatidylethanolamine N-methyltransferase (PEMT, Q7YRH6); Choline-phosphate cytidylyltransferase; Choline/ethanolamine kinase; Choline/EthanolaminePhosphoTransferase

Genes in the diagram:
CHKA, CHPT1

Metabolites:
Adenosine diphosphate; Adenosine triphosphate; Carbon dioxide; CDP-Choline; CDP-ethanolamine; Choline; Cytidine monophosphate; Cytidine triphosphate; DG(24:0/18:3(6Z,9Z,12Z)/0:0); Ethanolamine; Hydrogen Ion; O-Phosphoethanolamine; PC(24:0/18:3(6Z,9Z,12Z)); PE(24:0/18:3(6Z,9Z,12Z)); PE-NMe(24:0/18:3(6Z,9Z,12Z)); PE-NMe2(24:0/18:3(6Z,9Z,12Z)); Phosphorylcholine; PS(24:0/18:3(6Z,9Z,12Z)); Pyrophosphate; S-Adenosylhomocysteine; S-Adenosylmethionine

Reactions among these elements:
1. Ethanolamine + Adenosine triphosphate => O-Phosphoethanolamine + Adenosine diphosphate + Hydrogen Ion; enzyme: Choline/ethanolamine kinase
2. Cytidine triphosphate + O-Phosphoethanolamine => Pyrophosphate + CDP-ethanolamine; enzyme: Ethanolamine-phosphate cytidylyltransferase (PCYT2)
3. CDP-ethanolamine + DG(24:0/18:3(6Z,9Z,12Z)/0:0) => Cytidine monophosphate + PE(24:0/18:3(6Z,9Z,12Z)); enzyme: Choline/ethanolaminephosphotransferase
4. S-Adenosylmethionine + PE(24:0/18:3(6Z,9Z,12Z)) => S-Adenosylhomocysteine + PE-NMe(24:0/18:3(6Z,9Z,12Z)); enzyme: Phosphatidylethanolamine N-methyltransferase
5. PE-NMe(24:0/18:3(6Z,9Z,12Z)) + S-Adenosylmethionine => PE-NMe2(24:0/18:3(6Z,9Z,12Z)) + S-Adenosylhomocysteine; enzyme: Phosphatidylethanolamine N-methyltransferase
6. S-Adenosylmethionine + PE-NMe2(24:0/18:3(6Z,9Z,12Z)) => S-Adenosylhomocysteine + PC(24:0/18:3(6Z,9Z,12Z)); enzyme: Phosphatidylethanolamine N-methyltransferase
7. Choline + Adenosine triphosphate => Phosphorylcholine + Adenosine diphosphate; enzyme: Choline/ethanolamine kinase
8. Phosphorylcholine + Cytidine triphosphate + Hydrogen Ion => CDP-Choline + Pyrophosphate; enzyme: Choline-phosphate cytidylyltransferase (PCYT2)
9. CDP-Choline + DG(24:0/18:3(6Z,9Z,12Z)/0:0) => Cytidine monophosphate + Hydrogen Ion + PC(24:0/18:3(6Z,9Z,12Z)); enzyme: Choline/ethanolaminephosphotransferase
10. Phosphorylcholine => CDP-Choline; enzyme: Choline-phosphate cytidylyltransferase A (PCYT2)
11. PS(24:0/18:3(6Z,9Z,12Z)) => PE(24:0/18:3(6Z,9Z,12Z)) + Carbon dioxide; enzyme: Phosphatidylserine decarboxylase

References:
PMID 16305752, PMID 19393038, PMID 6859873